Organism: Rattus norvegicus
Category: Metabolic

Summary
A triglyceride (TG, triacylglycerol, TAG, or triacylglyceride) is an ester derived from glycerol and three fatty acids. Triglycerides are the main constituents of body fat in humans and other animals, as well as vegetable fat. They are also present in the blood to enable the bidirectional transference of adipose fat and blood glucose from the liver, and are a major component of human skin oils (Wikipedia). De novo biosynthesis of triglycerides is also known as the phosphatidic acid pathway, and it is mainly associated with the liver and adipose tissue. All membrane-localized enzymes are coloured dark green in the image. First, dihydroxyacetone phosphate (or glycerone phosphate) from glycolysis is used by the cytosolic enzyme glycerol-3-phosphate dehydrogenase [NAD(+)] to synthesize sn-glycerol 3-phosphate. Second, the mitochondrial outer membrane enzyme glycerol-3-phosphate acyltransferase esterifies an acyl-group to the sn-1 position of sn-glycerol 3-phosphate to form 1-acyl-sn-glycerol 3-phosphate (lysophosphatidic acid or LPA). The next three steps are localized to the endoplasmic reticulum membrane. The enzyme 1-acyl-sn-glycerol-3-phosphate acyltransferase converts LPA into phosphatidic acid (1,2-diacyl-sn-glycerol 3-phosphate) by esterifying an acyl-group to the sn-2 position of the glycerol backbone. Next, magnesium-dependent phosphatidate phosphatase catalyzes the conversion of phosphatidic acid into diacylglycerol. Last, the enzyme diacylglycerol O-acyltransferase synthesizes triacylglycerol from diacylglycerol and a fatty acyl-CoA.

Reactions and transport
1. NADH + Dihydroxyacetone phosphate + Hydrogen Ion => NAD + Glycerol 3-phosphate; catalyst: Glycerol-3-phosphate dehydrogenase [NAD(+)], cytoplasmic (Gpd1l)
2. alpha-Linolenoyl-CoA + Glycerol 3-phosphate => Coenzyme A + LPA(18:3(9Z,12Z,15Z)/0:0); catalyst: Glycerol-3-phosphate acyltransferase 2, mitochondrial (Gpat2)
3. Transport: LPA(18:3(9Z,12Z,15Z)/0:0) [Mitochondrial Outer Membrane] => LPA(18:3(9Z,12Z,15Z)/0:0) [Endoplasmic Reticulum Membrane]
4. Meadoyl-CoA + LPA(18:3(9Z,12Z,15Z)/0:0) => Coenzyme A + PA(18:3(9Z,12Z,15Z)/20:3(5Z,8Z,11Z)); catalyst: 1-acylglycerol-3-phosphate O-acyltransferase 1
5. Water + PA(18:3(9Z,12Z,15Z)/20:3(5Z,8Z,11Z)) => DG(18:3(9Z,12Z,15Z)/20:3(5Z,8Z,11Z)/0:0) + Phosphate; catalyst: Lipin 2
6. DG(18:3(9Z,12Z,15Z)/20:3(5Z,8Z,11Z)/0:0) + Docosanoyl-CoA => Coenzyme A + TG(18:3(9Z,12Z,15Z)/20:3(5Z,8Z,11Z)/22:0); catalyst: Diacylglycerol O-acyltransferase (Dgat1)

Linked pathways
Glycolysis via Dihydroxyacetone phosphate

Proteins
Glycerol-3-phosphate dehydrogenase [NAD(+)] (Gpd1l, D3ZAP9); Glycerol-3-phosphate acyltransferase 2, mitochondrial (Gpat2, D3ZI76); 1-acylglycerol-3-phosphate O-acyltransferase 1; Lipin 2; Diacylglycerol O-acyltransferase 1 (Dgat1, Q9ERM3)

Metabolites
Coenzyme A; DG(18:3(9Z,12Z,15Z)/20:3(5Z,8Z,11Z)/0:0); Dihydroxyacetone phosphate; Docosanoyl-CoA; Glycerol 3-phosphate; Hydrogen Ion; LPA(18:3(9Z,12Z,15Z)/0:0); Meadoyl-CoA; NAD; NADH; PA(18:3(9Z,12Z,15Z)/20:3(5Z,8Z,11Z)); Phosphate; TG(18:3(9Z,12Z,15Z)/20:3(5Z,8Z,11Z)/22:0); Water; alpha-Linolenoyl-CoA

Pathway: De Novo Triacylglycerol Biosynthesis TG(18:3(9Z,12Z,15Z)/20:3(5Z,8Z,11Z)/22:0) (SMP0091185, PW092205)